The Consensus Genome-Scale Metabolic Model of Yeast (hongzhonglu/digital_cell_course): Porphyrin and chlorophyll metabolism
Organism: Saccharomyces cerevisiae S288C
13 reactions and 22 genes.

1. 5-aminolevulinate synthase (r_0081), EC 2.3.1.37
   H+ + L-glycine + succinyl-CoA -> 5-aminolevulinate + CO2 + CoA  (mitochondrion)
   Genes: HEM1

2. porphobilinogen synthase (r_0935), EC 4.2.1.24
   2 5-aminolevulinate -> H+ + 2 H2O + porphobilinogen  (cytoplasm)
   Genes: HEM2

3. hydroxymethylbilane synthase (r_0557), EC 2.5.1.61
   H2O + 4 porphobilinogen -> 4 ammonium + preuroporphyrinogen  (cytoplasm)
   Genes: HEM3

4. uroporphyrinogen-III synthase (r_1083), EC 4.2.1.75
   preuroporphyrinogen -> H2O + uroporphyrinogen III  (cytoplasm)
   Genes: HEM4

5. uroporphyrinogen decarboxylase (uroporphyrinogen III) (r_1081), EC 4.1.1.37
   4 H+ + uroporphyrinogen III -> 4 CO2 + coproporphyrinogen III  (cytoplasm)
   Genes: HEM12

6. coproporphyrinogen oxidase (O2 required) (r_0304), EC 1.3.3.3
   coproporphyrinogen III + 2 H+ + oxygen -> 2 CO2 + 2 H2O + protoporphyrinogen  (cytoplasm)
   Genes: HEM13

7. protoporphyrinogen oxidase (r_0942), EC 1.3.3.4
   3 oxygen + 2 protoporphyrinogen -> 6 H2O + 2 protoporphyrin  (mitochondrion)
   Genes: HEM14

8. ferrochelatase (r_0436), EC 4.99.1.1
   iron(2+) + protoporphyrin -> ferroheme b + 2 H+  (mitochondrion)
   Genes: HEM15

9. Heme O synthase (r_0531), EC 2.5.1.-
   farnesyl diphosphate + ferroheme b + H2O -> diphosphate + heme o  (mitochondrion)
   Genes: COX10
   Evidence: PMID 11788607

10. heme O monooxygenase (r_0530), EC 1.18.1.6
   heme o + NADH + oxygen -> H2O + heme a + NAD  (mitochondrion)
   Genes: COX15 or (ARH1 and YAH1)
   Evidence: PMID 11788607

11. Cytochrome c apocytochrome-c-lyase (r_4152), EC 4.4.1.17, 4.4.1.-
   Cytochrome c <-> ferroheme b + Apocytochrome c  (mitochondrion)
   Genes: CYC3 or CYT2
   Note: added after new annotation (PR #142) | MetaNetX ID curated (PR #220)

12. Fe(II):oxygen oxidoreductase; Fe2+:oxygen oxidoreductase (r_4217), EC 1.16.3.1
   4 H+ + 4 iron(2+) + oxygen <-> 2 H2O + 4 iron(3+)  (mitochondrion)
   Genes: YFH1
   Note: added after new annotation (PR #142)

13. Fe(II):NADP+ oxidoreductase (r_4275), EC 1.16.1.7
   NADPH [cytoplasm] + 2 iron(3+) [extracellular] <-> H+ [cytoplasm] + 2 iron(2+) [cytoplasm] + NADP(+) [cytoplasm]
   Genes: FRE8 or FRE2 or FRE1 or FRE4 or FRE7 or FRE3 or FRE5
   Note: added after new annotation (PR #142)